EMBL GEMs Yokenella regensburgei ATCC 49455: Purine and Pyrimidine Biosynthesis
Organism: Yokenella regensburgei ATCC 49455
24 reactions and 25 genes.
The model file names no subsystems; reactions are grouped by the subsystem or pathway that their identifiers have in BiGG, VMH, KEGG or MetaCyc, so a group may be only a fragment of its pathway.

- 5-amino-1-(5-phospho-D-ribosyl)imidazole-4-carboxylate <=> 5-phosphoribosyl-5-carboxyaminoimidazole in the cytosol. Phosphoribosylaminoimidazole carboxylase (mutase rxn) (EC 5.4.99.18), encoded by WP_038254421.1.
- L-Aspartate + Carbamoyl phosphate => N-Carbamoyl-L-aspartate + H+ + Phosphate in the cytosol. Aspartate carbamoyltransferase (EC 2.1.3.2), encoded by WP_006816877.1 or (WP_006816877.1 and pyrI [WP_038252526_1]).
- (S)-Dihydroorotate + H2O <=> N-Carbamoyl-L-aspartate + H+ in the cytosol. Dihydroorotase (EC 3.5.2.3), encoded by pyrC [WP_006819442_1].
- ATP + L-Glutamine + H2O + UTP => ADP + CTP + L-Glutamate + 2 H+ + Phosphate in the cytosol. CTP synthase (glutamine) (EC 6.3.4.2), encoded by pyrG [WP_006818493_1] or WP_038258075.1.
- (S)-Dihydroorotate + Ubiquinone-8 => Orotate + Ubiquinol-8 in the cytosol. Dihydoorotic acid dehydrogenase (quinone8), encoded by pyrD [WP_038258523_1].
- Orotidine 5'-phosphate + Diphosphate <=> Orotate + 5-Phospho-alpha-D-ribose 1-diphosphate in the cytosol. Orotate phosphoribosyltransferase (EC 2.4.2.10), encoded by pyrE [WP_038253609_1].
- L-Glutamine + H2O + 5-Phospho-alpha-D-ribose 1-diphosphate => L-Glutamate + Diphosphate + 5-Phospho-beta-D-ribosylamine in the cytosol. Glutamine phosphoribosyldiphosphate amidotransferase (EC 2.4.2.14), encoded by WP_038256235.1.
- ATP + Glycine + 5-Phospho-beta-D-ribosylamine <=> ADP + N1-(5-Phospho-D-ribosyl)glycinamide + H+ + Phosphate in the cytosol. Phosphoribosylglycinamide synthase (EC 6.3.4.13), encoded by WP_038252890.1.
- 10-Formyltetrahydrofolate + N1-(5-Phospho-D-ribosyl)glycinamide <=> N2-Formyl-N1-(5-phospho-D-ribosyl)glycinamide + H+ + 5,6,7,8-Tetrahydrofolate in the cytosol. Phosphoribosylglycinamide formyltransferase (EC 2.1.2.2), encoded by purN [WP_006821145_1].
- ATP + N2-Formyl-N1-(5-phospho-D-ribosyl)glycinamide + L-Glutamine + H2O => ADP + 2-(Formamido)-N1-(5-phospho-D-ribosyl)acetamidine + L-Glutamate + H+ + Phosphate in the cytosol. Phosphoribosylformylglycinamidine synthase (EC 6.3.5.3), encoded by WP_038254981.1.
- ATP + 2-(Formamido)-N1-(5-phospho-D-ribosyl)acetamidine => ADP + 5-amino-1-(5-phospho-D-ribosyl)imidazole + 2 H+ + Phosphate in the cytosol. Phosphoribosylaminoimidazole synthase (EC 6.3.3.1), encoded by purM [WP_038254999_1].
- 5-amino-1-(5-phospho-D-ribosyl)imidazole + ATP + Bicarbonate => 5-phosphoribosyl-5-carboxyaminoimidazole + ADP + H+ + Phosphate in the cytosol. Phosphoribosylaminoimidazole carboxylase (EC 6.3.4.18), encoded by WP_038254419.1.
- 10-Formyltetrahydrofolate + 5-Amino-1-(5-Phospho-D-ribosyl)imidazole-4-carboxamide <=> 5-Formamido-1-(5-phospho-D-ribosyl)imidazole-4-carboxamide + 5,6,7,8-Tetrahydrofolate in the cytosol. Phosphoribosylaminoimidazolecarboxamide formyltransferase (EC 2.1.2.3), encoded by WP_006816571.1.
- H2O + IMP <=> 5-Formamido-1-(5-phospho-D-ribosyl)imidazole-4-carboxamide in the cytosol. IMP cyclohydrolase (EC 3.5.4.10), encoded by WP_006816571.1.
- ATP + Formate + N1-(5-Phospho-D-ribosyl)glycinamide => ADP + N2-Formyl-N1-(5-phospho-D-ribosyl)glycinamide + H+ + Phosphate in the cytosol. GAR transformylase-T (EC 2.1.2.-), encoded by WP_038256876.1.
- (S)-Dihydroorotate + Menaquinone 8 => Menaquinol 8 + Orotate in the cytosol. Dihydroorotic acid (menaquinone-8), encoded by pyrD [WP_038258523_1].
- H+ + Orotidine 5'-phosphate => CO2 + UMP in the cytosol. Orotidine-5'-phosphate decarboxylase (EC 4.1.1.23), encoded by WP_038257863.1.
- 5-amino-1-(5-phospho-D-ribosyl)imidazole-4-carboxylate + L-Aspartate + ATP => (S)-2-[5-Amino-1-(5-phospho-D-ribosyl)imidazole-4-carboxamido]succinate + ADP + H+ + Phosphate in the cytosol. Phosphoribosylaminoimidazolesuccinocarboxamide synthase (EC 6.3.2.6), encoded by hyfH [WP_006818558_1] or purC [WP_006821124_1].
- (S)-2-[5-Amino-1-(5-phospho-D-ribosyl)imidazole-4-carboxamido]succinate <=> 5-Amino-1-(5-Phospho-D-ribosyl)imidazole-4-carboxamide + Fumarate in the cytosol. Adenylosuccinate lyase (EC 4.3.2.2), encoded by purB [WP_006819529_1].
- N6-(1,2-Dicarboxyethyl)-AMP <=> AMP + Fumarate in the cytosol. Adenylsuccinate lyase (EC 4.3.2.2), encoded by purB [WP_006819529_1].
- L-Aspartate + GTP + IMP => N6-(1,2-Dicarboxyethyl)-AMP + GDP + 2 H+ + Phosphate in the cytosol. Adenylosuccinate synthase (EC 6.3.4.4), encoded by purA [WP_006816796_1].
- GMP + 2 H+ + NADPH => IMP + NADP+ + Ammonium in the cytosol. GMP reductase (EC 1.7.1.7), encoded by C7387_RS17630 [WP_038252136_1].
- H2O + IMP + NAD+ => H+ + NADH + Xanthosine 5'-phosphate in the cytosol. IMP dehydrogenase (EC 1.1.1.205), encoded by guaB [WP_006821152_1] or C7387_RS12235 [WP_038255230_1].
- ATP + L-Glutamine + H2O + Xanthosine 5'-phosphate => AMP + L-Glutamate + GMP + 2 H+ + Diphosphate in the cytosol. GMP synthase (EC 6.3.5.2), encoded by WP_006821151.1.